MEintmetabat2538Balanced (celawson87/reverseEcology), a genome-scale metabolic model of an organism or community that the file does not name: subsystems with one or two reactions (part 2 of 2)

Pseudomonas quinolone signal PQS|Chorismate: Intermediate for synthesis of PAPA antibiotics, PABA, anthranilate, 3-hydroxyanthranilate and more.|Tryptophan synthesis
1. Chorismate pyruvate-lyase (amino-accepting) (rxn00726), EC 4.1.3.27
   Chorismate + NH3 → H+ + H2O + Pyruvate + Anthranilate  (cytoplasm)
   Genes: kb|g.236108.CDS.57 and kb|g.236108.CDS.919
2. Chorismate pyruvate-lyase (amino-accepting) (rxn00727), EC 4.1.3.27
   Chorismate + L-Glutamine → H+ + L-Glutamate + Pyruvate + Anthranilate  (cytoplasm)
   Genes: kb|g.236108.CDS.57 and kb|g.236108.CDS.919

Siderophore enterobactin biosynthesis and ferric enterbactin transport|NAD and NADP cofactor biosynthesis global|Chorismate: Intermediate for synthesis of PAPA antibiotics, PABA, anthranilate, 3-hydroxyanthranilate and more.
1. Isochorismate pyruvate-hydrolase (rxn02177), EC 3.3.2.1
   H2O + Isochorismate → Pyruvate + 2,3-Dihydroxy-2,3-dihydrobenzoate  (cytoplasm)
   Genes: kb|g.236108.CDS.387 or kb|g.236108.CDS.653

Folate Biosynthesis|Folate Biosynthesis (Phoenix Copy)|5-FCL-like protein|One-carbon metabolism by tetrahydropterines|Serine-glyoxylate cycle
1. 5,10-Methenyltetrahydrofolate 5-hydrolase(decyclizing) (rxn01211), EC 3.5.4.9, 6.3.4.3
   H2O + 5-10-Methenyltetrahydrofolate ⇌ H+ + 10-Formyltetrahydrofolate  (cytoplasm)
   Genes: kb|g.236108.CDS.262 and kb|g.236108.CDS.262

Dehydrogenase complexes|TCA Cycle|Pyruvate metabolism II: acetyl-CoA, acetogenesis from pyruvate
1. Dihydrolipoamide:NAD+ oxidoreductase (rxn01241), EC 1.8.1.4
   NAD + Dihydrolipoamide ⇌ H+ + NADH + Lipoamide  (cytoplasm)
   Genes: kb|g.236108.CDS.790

Ribosome biogenesis bacterial|tRNA modification Bacteria|rRNA modification Bacteria
1. Uracil hydro-lyase (adding D-ribose 5-phosphate) (rxn00776), EC 4.2.1.70
   ribose-5-phosphate + Uracil → H2O + Pseudouridine 5'-phosphate  (cytoplasm)
   Genes: (unknown gene and kb|g.236108.CDS.541) or unknown genes and kb|g.236108.CDS.348 and unknown gene and kb|g.236108.CDS.307)

Glycine reductase, sarcosine reductase and betaine reductase
1. hydrogen peroxide reductase (thioredoxin) (rxn09296), EC 1.11.1.-
   trdrd + H2O2 → 2 H2O + trdox  (cytoplasm)
   Genes: kb|g.236108.CDS.87

Branched-Chain Amino Acid Biosynthesis|Acetoin, butanediol metabolism
1. (S)-2-Aceto-2-hydroxybutanoate pyruvate-lyase (carboxylating) (rxn03194), EC 2.2.1.6
   2-Hydroxyethyl-ThPP + 2-Oxobutyrate ⇌ 2-Aceto-2-hydroxybutanoate + TPP  (cytoplasm)
   Genes: kb|g.236108.CDS.480 and kb|g.236108.CDS.479
2. 2-Acetolactate pyruvate-lyase (carboxylating) (rxn02185), EC 2.2.1.6
   ALCTT + TPP ⇌ Pyruvate + 2-Hydroxyethyl-ThPP  (cytoplasm)
   Genes: kb|g.236108.CDS.480 and kb|g.236108.CDS.479

D-Sorbitol(D-Glucitol) and L-Sorbose Utilization
1. D-sorbitol transport via PEP:Pyr PTS (rxn10184)
   Phosphoenolpyruvate [cytoplasm] + Sorbitol [extracellular] ⇌ Pyruvate [cytoplasm] + Sorbitol 6-phosphate [cytoplasm]
   Genes: unknown gene and kb|g.236108.CDS.281 and unknown genes

Dehydrogenase complexes|Methionine Degradation|Pyruvate metabolism II: acetyl-CoA, acetogenesis from pyruvate
1. pyruvate:thiamin diphosphate acetaldehydetransferase (rxn00011), EC 1.2.4.1, 2.2.1.6, 4.1.1.1
   CO2 + 2-Hydroxyethyl-ThPP → H+ + Pyruvate + TPP  (cytoplasm)
   Genes: (kb|g.236108.CDS.480 and kb|g.236108.CDS.479) or (kb|g.236108.CDS.104 and kb|g.236108.CDS.103)

Ammonia assimilation
1. Ammonia transport via diffusion (rxn05466)
   NH3 [extracellular] ⇌ NH3 [cytoplasm]
   Genes: kb|g.236108.CDS.883

Dehydrogenase complexes|Pyruvate metabolism II: acetyl-CoA, acetogenesis from pyruvate
1. 2-(alpha-Hydroxyethyl)thiamine diphosphate:lipoamide (rxn02342), EC 1.2.4.1
   Lipoamide + 2-Hydroxyethyl-ThPP ⇌ TPP + S-Acetyldihydrolipoamide  (cytoplasm)
   Genes: kb|g.236108.CDS.104 and kb|g.236108.CDS.103

NAD and NADP cofactor biosynthesis global|Nudix proteins (nucleoside triphosphate hydrolases)
1. ADPribose ribophosphohydrolase (rxn00775), EC 3.6.1.13
   H2O + ADPribose → ribose-5-phosphate + AMP  (cytoplasm)
   Genes: kb|g.236108.CDS.302

Peptidoglycan Biosynthesis|Methicillin resistance in Staphylococci|Peptidoglycan Biosynthesis 2
1. UDP-N-acetylmuramoyl-L-alanyl-D-glutamate:meso-2,6- (rxn02011), EC 6.3.2.13
   ATP + meso-2,6-Diaminopimelate + UDP-N-acetylmuramoyl-L-alanyl-D-glutamate → H+ + Phosphate + ADP + UDP-N-acetylmuramoyl-L-alanyl-D-gamma-glutamyl-meso-2-6-diaminopimelate  (cytoplasm)
   Genes: kb|g.236108.CDS.334

F0F1-type ATP synthase
1. ATP synthase (four protons for one ATP) (rxn10042), EC 3.6.3.14
   Phosphate [cytoplasm] + ADP [cytoplasm] + 4 H+ [extracellular] ⇌ 3 H+ [cytoplasm] + H2O [cytoplasm] + ATP [cytoplasm]
   Genes: unknown genes and kb|g.236108.CDS.517 and kb|g.236108.CDS.516 and kb|g.236108.CDS.515 and unknown gene and kb|g.236108.CDS.518

De Novo Pyrimidine Synthesis|Allantoin degradation|YgfZ|Zinc regulated enzymes
1. (S)-Dihydroorotate amidohydrolase (rxn01465), EC 3.5.2.3
   H2O + S-Dihydroorotate ⇌ H+ + N-Carbamoyl-L-aspartate  (cytoplasm)
   Genes: kb|g.236108.CDS.935

Deoxyribose and Deoxynucleoside Catabolism|pyrimidine conversions
1. Thymidine:orthophosphate deoxyribosyltransferase (rxn01146), EC 2.4.2.4
   H+ + Phosphate + Thymidine ⇌ Thymine + deoxyribose-1-phosphate  (cytoplasm)
   Genes: kb|g.236108.CDS.294

ECF class transporters|Biotin biosynthesis
1. Biotin ABC transporter (rxn05223)
   H2O [cytoplasm] + ATP [cytoplasm] + BIOT [extracellular] → H+ [cytoplasm] + Phosphate [cytoplasm] + ADP [cytoplasm] + BIOT [cytoplasm]
   Genes: kb|g.236108.CDS.603

Glycine and Serine Utilization|Serine Biosynthesis|Glycine cleavage system|Serine-glyoxylate cycle|Glycine Biosynthesis|Folate Biosynthesis|Flavohaemoglobin|Photorespiration (oxidative C2 cycle)|Folate Biosynthesis (Phoenix Copy)|5-FCL-like protein
1. 5,10-Methylenetetrahydrofolate:glycine hydroxymethyltransferase (rxn00692), EC 2.1.2.1
   H2O + Glycine + 5-10-Methylenetetrahydrofolate ⇌ Tetrahydrofolate + L-Serine  (cytoplasm)
   Genes: kb|g.236108.CDS.261

Riboflavin, FMN and FAD metabolism|YgfZ
1. GTP 7,8-8,9-dihydrolase (pyrophosphate-forming) (rxn00300), EC 3.5.4.25
   3 H2O + GTP → PPi + H+ + 2,5-Diamino-6-(5'-phosphoribosylamino)-4-pyrimidineone + Formate  (cytoplasm)
   Genes: kb|g.236108.CDS.273
2. 3,4-Dihydroxy-2-butanone 4-phosphate synthase (rxn05040), EC 4.1.99.12
   D-Ribulose5-phosphate → H+ + Formate + 3-4-dihydroxy-2-butanone4-phosphate  (cytoplasm)
   Genes: kb|g.236108.CDS.273 and kb|g.236108.CDS.273

One-carbon metabolism by tetrahydropterines|Serine-glyoxylate cycle
1. 5,10-methylenetetrahydrofolate:NADP+ oxidoreductase (rxn00907), EC 1.5.1.5
   NADP + 5-10-Methylenetetrahydrofolate ⇌ NADPH + 5-10-Methenyltetrahydrofolate  (cytoplasm)
   Genes: kb|g.236108.CDS.262 and kb|g.236108.CDS.262

Fatty Acid Biosynthesis FASII|Na+ translocating decarboxylases and related biotin-dependent enzymes
1. Acetyl-CoA:carbon-dioxide ligase (ADP-forming) (rxn06673), EC 6.4.1.2
   Acetyl-CoA + Carboxybiotin-carboxyl-carrier protein → Holo-[carboxylase] + Malonyl-CoA  (cytoplasm)
   Genes: kb|g.236108.CDS.213 and kb|g.236108.CDS.213

Nonmevalonate Branch of Isoprenoid Biosynthesis|Isoprenoid Biosynthesis
1. MECDPDH (rxn05293)
   H+ + NADH + 2-C-methyl-D-erythritol2-4-cyclodiphosphate → H2O + NAD + 1-Hydroxy-2-methyl-2-butenyl 4-diphosphate  (cytoplasm)
   Genes: kb|g.236108.CDS.536

Transport of Zinc
1. Zinc-ABC transport (rxn05150), EC 3.A.1.15.-, 7.2.2.s
   H2O [cytoplasm] + ATP [cytoplasm] + Zn2+ [extracellular] → H+ [cytoplasm] + Phosphate [cytoplasm] + ADP [cytoplasm] + Zn2+ [cytoplasm]
   Genes: kb|g.236108.CDS.107 and kb|g.236108.CDS.106 and kb|g.236108.CDS.108

Putrescine utilization pathways
1. 4-Aminobutanoate:2-oxoglutarate aminotransferase (rxn01204), EC 2.6.1.19
   2-Oxoglutarate + GABA ⇌ L-Glutamate + 4-Oxobutanoate  (cytoplasm)
   Genes: kb|g.236108.CDS.533

4-Hydroxyphenylacetic acid catabolic pathway|Aromatic amino acid degradation
1. rxn02885, EC 5.3.3.-
   2-Oxohept-3-enedioate → 2-Hydroxyhepta-2,4-dienedioate  (cytoplasm)
   Genes: kb|g.236108.CDS.709
2. 5-Oxopent-3-ene-1,2,5-tricarboxylate carboxy-lyase (rxn03041), EC 4.1.1.68
   H+ + 5-Carboxy-2-oxohept-3-enedioate → CO2 + 2-Hydroxyhepta-2,4-dienedioate  (cytoplasm)
   Genes: kb|g.236108.CDS.709

Glyoxylate bypass|Glyoxylate Synthesis
1. Citrate oxaloacetate-lyase ((pro-3S)-CH2COO- -> acetyl-CoA) (rxn00256), EC 2.3.3.1, 2.3.3.3, 4.1.3.7
   CoA + H+ + Citrate → Acetyl-CoA + H2O + Oxaloacetate  (cytoplasm)
   Genes: kb|g.236108.CDS.367

Folate Biosynthesis|Folate Biosynthesis (Phoenix Copy)|YgfZ|Methanopterin biosynthesis2|Pterin metabolism 3
1. ATP:2-amino-4-hydroxy-6-hydroxymethyl-7,8-dihydropteridine (rxn02503), EC 2.7.6.3
   ATP + 6-hydroxymethyl dihydropterin ⇌ AMP + 2-Amino-4-hydroxy-6-hydroxymethyl-7-8-dihydropteridinediphosphate  (cytoplasm)
   Genes: kb|g.236108.CDS.694

Dehydrogenase complexes|TCA Cycle|Serine-glyoxylate cycle
1. Succinate:CoA ligase (ADP-forming) (rxn00285), EC 6.2.1.4, 6.2.1.5
   CoA + ATP + Succinate ⇌ Phosphate + ADP + Succinyl-CoA  (cytoplasm)
   Genes: kb|g.236108.CDS.249 and kb|g.236108.CDS.250

Pentose phosphate pathway|YgfZ|De Novo Purine Biosynthesis
1. ATP:D-ribose-5-phosphate pyrophosphotransferase (rxn00770), EC 2.7.6.1
   ATP + ribose-5-phosphate ⇌ AMP + PRPP  (cytoplasm)
   Genes: kb|g.236108.CDS.620

Lipid A-Ara4N pathway ( Polymyxin resistance )|Streptococcal Hyaluronic Acid Capsule|Sucrose Metabolism|Teichuronic acid biosynthesis
1. UDPglucose:NAD+ oxidoreductase (rxn00211), EC 1.1.1.22
   H2O + 2 NAD + UDP-glucose ⇌ 3 H+ + 2 NADH + UDPglucuronate  (cytoplasm)
   Genes: kb|g.236108.CDS.499

Menaquinone and Phylloquinone Biosynthesis|Muconate lactonizing enzyme family
1. O-succinylbenzoate-CoA synthase (rxn02832), EC 4.2.1.-, 4.2.1.113
   H2O + Succinylbenzoate → SHCHC  (cytoplasm)
   Genes: kb|g.236108.CDS.428

Folate Biosynthesis|Folate Biosynthesis (Phoenix Copy)
1. 5'-nucleotidase (dUMP) (rxn01521), EC 3.1.3.5, 3.1.3.5
   H2O + dUMP → H+ + Phosphate + Deoxyuridine  (cytoplasm)
   Genes: kb|g.236108.CDS.13

Methionine Biosynthesis
1. ATP:L-methione S-adenosyltransferase (rxn00126), EC 2.5.1.6
   H2O + L-Methionine + ATP → PPi + Phosphate + S-Adenosyl-L-methionine  (cytoplasm)
   Genes: kb|g.236108.CDS.928
2. O-Succinyl-L-homoserine succinate-lyase (adding cysteine) (rxn05957), EC 2.5.1.48, 4.2.99.9, 2.5.1.-
   H2S + O-Succinyl-L-homoserine → H+ + Homocysteine + Succinate  (cytoplasm)
   Genes: kb|g.236108.CDS.408

De Novo Pyrimidine Synthesis|Macromolecular synthesis operon
1. Carbon-dioxide:L-glutamine amido-ligase (ADP-forming, (rxn00414), EC 6.3.5.5
   H2O + 2 ATP + H2CO3 + L-Glutamine → H+ + Phosphate + 2 ADP + L-Glutamate + Carbamoylphosphate  (cytoplasm)
   Genes: kb|g.236108.CDS.934 and kb|g.236108.CDS.933

Inorganic Sulfur Assimilation|Biogenesis of cytochrome c oxidases
1. Ferredoxin:NADP+ oxidoreductase (rxn05937), EC 1.18.1.2
   H+ + NADP + Reducedferredoxin ⇌ NADPH + Oxidizedferredoxin  (cytoplasm)
   Genes: kb|g.236108.CDS.193

Chorismate Synthesis|Phenylalanine synthesis
1. Chorismate pyruvatemutase (rxn01256), EC 5.4.99.5
   Chorismate → Prephenate  (cytoplasm)
   Genes: kb|g.236108.CDS.308

Dehydrogenase complexes|Lipoic acid metabolism|Acetoin, butanediol metabolism
1. acetyl-CoA:enzyme N6-(dihydrolipoyl)lysine S-acetyltransferase (rxn01871), EC 2.3.1.12
   Acetyl-CoA + Dihydrolipoamide ⇌ CoA + S-Acetyldihydrolipoamide  (cytoplasm)
   Genes: kb|g.236108.CDS.105

Folate Biosynthesis|Folate Biosynthesis (Phoenix Copy)|Chorismate: Intermediate for synthesis of PAPA antibiotics, PABA, anthranilate, 3-hydroxyanthranilate and more.|Tryptophan synthesis
1. chorismate:L-glutamine aminotransferase (rxn01257), EC 2.6.1.85
   Chorismate + L-Glutamine ⇌ L-Glutamate + ADC  (cytoplasm)
   Genes: kb|g.236108.CDS.57 or kb|g.236108.CDS.57

Glycine and Serine Utilization|Pyruvate Alanine Serine Interconversions
1. L-serine ammonia-lyase (rxn00165), EC 4.2.1.13, 4.3.1.15, 4.3.1.17, 4.3.1.19
   L-Serine → Pyruvate + NH3  (cytoplasm)
   Genes: kb|g.236108.CDS.34

HMG CoA Synthesis
1. Palmitate:CoA ligase (AMP-forming) (rxn00947), EC 6.2.1.3
   CoA + H+ + ATP + Palmitate → PPi + AMP + Palmitoyl-CoA  (cytoplasm)
   Genes: kb|g.236108.CDS.965

Glycine and Serine Utilization|Threonine degradation|Glycine Biosynthesis
1. Succinyl-CoA:glycine C-succinyl-transferase(decarboxylating) (rxn00274), EC 2.3.1.29, 2.3.1.37
   Acetyl-CoA + Glycine ⇌ CoA + L-2-Amino-acetoacetate  (cytoplasm)
   Genes: kb|g.236108.CDS.497

Methionine Biosynthesis|Methionine Degradation
1. S-Adenosyl-L-homocysteine hydrolase (rxn00141), EC 3.3.1.1
   H2O + S-Adenosyl-homocysteine ⇌ Homocysteine + Adenosine  (cytoplasm)
   Genes: kb|g.236108.CDS.129

Lysine Biosynthesis DAP Pathway|Threonine and Homoserine Biosynthesis
1. ATP:L-aspartate 4-phosphotransferase (rxn00337), EC 2.7.2.4
   H+ + ATP + L-Aspartate ⇌ ADP + 4-Phospho-L-aspartate  (cytoplasm)
   Genes: kb|g.236108.CDS.734
2. L-Aspartate-4-semialdehyde:NADP+ oxidoreductase (phosphorylating) (rxn01643), EC 1.2.1.11
   Phosphate + NADP + L-Aspartate4-semialdehyde → NADPH + 4-Phospho-L-aspartate  (cytoplasm)
   Genes: kb|g.236108.CDS.733

Calvin-Benson cycle|Pentose phosphate pathway|D-ribose utilization|Dihydroxyacetone kinases
1. D-Ribose-5-phosphate ketol-isomerase (rxn00777), EC 5.3.1.6
   ribose-5-phosphate ⇌ D-Ribulose5-phosphate  (cytoplasm)
   Genes: kb|g.236108.CDS.837

Archaeal lipids
1. Dimethylallyl-diphosphate:isopentenyl-diphosphate (rxn01213), EC 2.5.1.1, 2.5.1.10, 2.5.1.29
   Isopentenyldiphosphate + DMAPP → PPi + Geranyldiphosphate  (cytoplasm)
   Genes: (kb|g.236108.CDS.328 or kb|g.236108.CDS.194) and (kb|g.236108.CDS.328 or kb|g.236108.CDS.194) and unknown gene and (kb|g.236108.CDS.328 or kb|g.236108.CDS.194)
2. Geranyl-diphosphate:isopentenyl-diphosphate geranyltrans-transferase (rxn01466), EC 2.5.1.1, 2.5.1.10, 2.5.1.29
   Isopentenyldiphosphate + Geranyldiphosphate → PPi + Farnesyldiphosphate  (cytoplasm)
   Genes: (kb|g.236108.CDS.328 or kb|g.236108.CDS.194) and (kb|g.236108.CDS.328 or kb|g.236108.CDS.194) and unknown gene and (kb|g.236108.CDS.328 or kb|g.236108.CDS.194)

Glycolysis and Gluconeogenesis, including Archaeal enzymes|Threonine and Homoserine Biosynthesis|Entner-Doudoroff Pathway
1. 2-Phospho-D-glycerate 2,3-phosphomutase (rxn01106), EC 5.4.2.1, 5.4.2.4
   2-Phospho-D-glycerate ⇌ 3-Phosphoglycerate  (cytoplasm)
   Genes: kb|g.236108.CDS.667

Peptidoglycan Biosynthesis|UDP-N-acetylmuramate from Fructose-6-phosphate Biosynthesis|Peptidoglycan Biosynthesis 2
1. UTP:N-acetyl-alpha-D-glucosamine-1-phosphate uridylyltransferase (rxn00293), EC 2.7.7.23
   N-Acetyl-D-glucosamine1-phosphate + UTP ⇌ PPi + UDP-N-acetylglucosamine  (cytoplasm)
   Genes: kb|g.236108.CDS.619 and kb|g.236108.CDS.619
2. UDP-N-acetylmuramate:NADP+ oxidoreductase (rxn02285), EC 1.1.1.158
   NADP + UDP-MurNAc ⇌ H+ + NADPH + UDP-N-acetylglucosamine enolpyruvate  (cytoplasm)
   Genes: kb|g.236108.CDS.169

Chitin and N-acetylglucosamine utilization|Sialic Acid Metabolism
1. N-Acetyl-D-glucosamine transport via PEP:Pyr PTS (rxn05485)
   Phosphoenolpyruvate [cytoplasm] + N-Acetyl-D-glucosamine [extracellular] ⇌ Pyruvate [cytoplasm] + N-Acetyl-D-glucosamine 6-phosphate [cytoplasm]
   Genes: unknown genes and kb|g.236108.CDS.281 and unknown gene

De Novo Purine Biosynthesis|Glutathione-regulated potassium-efflux system and associated functions
1. 10-Formyltetrahydrofolate:5'-phosphoribosylglycinamide (rxn03004), EC 2.1.2.2
   10-Formyltetrahydrofolate + GAR ⇌ H+ + Tetrahydrofolate + N-Formyl-GAR  (cytoplasm)
   Genes: kb|g.236108.CDS.252

Folate transporters|5-FCL-like protein|One-carbon metabolism by tetrahydropterines
1. 10-Formyltetrahydrofolate amidohydrolase (rxn00691), EC 3.5.1.10
   H2O + 10-Formyltetrahydrofolate → H+ + Tetrahydrofolate + Formate  (cytoplasm)
   Genes: kb|g.236108.CDS.259

Isoleucine degradation|Valine degradation
1. (S)-2-methylbutanoyl-CoA:enzyme N6-(dihydrolipoyl)lysine (rxn06335), EC 2.3.1.168
   Dihydrolipoamide + 2-Methylbutyryl-CoA ⇌ CoA + S-(2-Methylbutanoyl)-dihydrolipoamide-E  (cytoplasm)
   Genes: kb|g.236108.CDS.789
2. 2-methylpropanoyl-CoA:enzyme N6-(dihydrolipoyl)lysine (rxn01925), EC 2.3.1.168
   Dihydrolipoamide + Isobutyryl-CoA ⇌ CoA + S-(2-Methylpropionyl)-dihydrolipoamide  (cytoplasm)
   Genes: kb|g.236108.CDS.789

Glycerate metabolism|Glycolysis and Gluconeogenesis, including Archaeal enzymes|Pyruvate metabolism I: anaplerotic reactions, PEP|Glycolysis and Gluconeogenesis|Fermentations: Mixed acid|Entner-Doudoroff Pathway
1. ATP:pyruvate O2-phosphotransferase (rxn00148), EC 2.7.1.40
   ATP + Pyruvate ⇌ ADP + Phosphoenolpyruvate  (cytoplasm)
   Genes: kb|g.236108.CDS.911

Glycine and Serine Utilization|Glycine cleavage system|Photorespiration (oxidative C2 cycle)|YgfZ
1. S-aminomethyldihydrolipoylprotein:(6S)-tetrahydrofolate (rxn06600), EC 2.1.2.10
   S-Aminomethyldihydrolipoylprotein + Tetrahydrofolate → NH3 + 5-10-Methylenetetrahydrofolate + Dihydrolipolprotein  (cytoplasm)
   Genes: kb|g.236108.CDS.822 and kb|g.236108.CDS.823

Thioredoxin-disulfide reductase|Glycine reductase, sarcosine reductase and betaine reductase|pyrimidine conversions|Wyeosine-MimG Biosynthesis
1. TRDR (rxn05289), EC 1.6.4.5, 1.8.1.9
   H+ + trdox + NADPH ⇌ trdrd + NADP  (cytoplasm)
   Genes: kb|g.236108.CDS.88

Polyamine Metabolism|Putrescine utilization pathways
1. 4-aminobutanal:NAD+ 1-oxidoreductase (rxn01851), EC 1.2.1.19, 1.2.1.3
   H2O + NAD + 4-Aminobutanal → 2 H+ + NADH + GABA  (cytoplasm)
   Genes: kb|g.236108.CDS.526

Streptococcal Hyaluronic Acid Capsule|Sucrose Metabolism
1. UTP:alpha-D-glucose-1-phosphate uridylyltransferase (rxn00213), EC 2.7.7.9
   UTP + Glucose-1-phosphate ⇌ PPi + UDP-glucose  (cytoplasm)
   Genes: kb|g.236108.CDS.506

Peptide methionine sulfoxide reductase
1. L-methionine:oxidized-thioredoxin S-oxidoreductase (rxn06077), EC 1.8.4.13, 1.8.4.14
   H2O + trdox + L-Methionine ⇌ trdrd + L-Methionine S-oxide  (cytoplasm)
   Genes: kb|g.236108.CDS.829
2. peptide-methionine:thioredoxin-disulfide S-oxidoreductase (rxn07438), EC 1.8.4.12
   H2O + trdox + Peptide-L-methionine ⇌ trdrd + Peptide-L-methionine (R)-S-oxide  (cytoplasm)
   Genes: kb|g.236108.CDS.652

Pentose phosphate pathway|D-gluconate and ketogluconates metabolism|Sugar utilization in Thermotoga|Formaldehyde assimilation: Ribulose monophosphate pathway|Entner-Doudoroff Pathway
1. 6-Phospho-D-gluconate:NADP+ 2-oxidoreductase (decarboxylating) (rxn01115), EC 1.1.1.44
   NADP + 6-Phospho-D-gluconate → NADPH + CO2 + D-Ribulose5-phosphate  (cytoplasm)
   Genes: kb|g.236108.CDS.76

Mannose Metabolism|Sialic Acid Metabolism
1. D-mannose transport via PEP:Pyr PTS (rxn05610)
   Phosphoenolpyruvate [cytoplasm] + D-Mannose [extracellular] ⇌ Pyruvate [cytoplasm] + D-mannose-6-phosphate [cytoplasm]
   Genes: unknown genes and kb|g.236108.CDS.281 and unknown gene

Arginine Deiminase Pathway|Arginine Biosynthesis extended|Arginine Biosynthesis|Arginine and Ornithine Degradation
1. Carbamoyl-phosphate:L-ornithine carbamoyltransferase (rxn01019), EC 2.1.3.3
   Carbamoylphosphate + Ornithine → 2 H+ + Phosphate + Citrulline  (cytoplasm)
   Genes: kb|g.236108.CDS.223

HPr catabolite repression system|Galactose-inducible PTS|Fructose and Mannose Inducible PTS|Sucrose-specific PTS|Mannitol Utilization
1. sucrose transport via PEP:Pyr PTS (rxn05655)
   Phosphoenolpyruvate [cytoplasm] + Sucrose [extracellular] ⇌ Pyruvate [cytoplasm] + 6-Phosphosucrose [cytoplasm]
   Genes: unknown gene and kb|g.236108.CDS.281 and unknown genes

Fructooligosaccharides(FOS) and Raffinose Utilization|Maltose and Maltodextrin Utilization
1. Maltose-ABC transport (rxn05170), EC 3.6.3.18, 3.6.3.19, 3.A.1.1.-
   H2O [cytoplasm] + ATP [cytoplasm] + Maltose [extracellular] → H+ [cytoplasm] + Phosphate [cytoplasm] + ADP [cytoplasm] + Maltose [cytoplasm]
   Genes: kb|g.236108.CDS.960 and kb|g.236108.CDS.961 and kb|g.236108.CDS.959

Experimental tye|Heme and Siroheme Biosynthesis
1. Coproporphyrinogen:oxygen oxidoreductase(decarboxylating) (rxn02303), EC 1.3.3.3
   2 H+ + O2 + CoproporphyrinogenIII ⇌ 2 H2O + 2 CO2 + ProtoporphyrinogenIX  (cytoplasm)
   Genes: kb|g.236108.CDS.988

ECF class transporters
1. Thiamin-ABC transport (rxn05177), EC 7.6.2.p
   H2O [cytoplasm] + ATP [cytoplasm] + Thiamin [extracellular] → H+ [cytoplasm] + Phosphate [cytoplasm] + ADP [cytoplasm] + Thiamin [cytoplasm]
   Genes: kb|g.236108.CDS.41 and unknown gene and kb|g.236108.CDS.42

Glycolysis and Gluconeogenesis, including Archaeal enzymes|Calvin-Benson cycle|MLST|Dihydroxyacetone kinases|Glycolysis and Gluconeogenesis
1. D-Glyceraldehyde-3-phosphate ketol-isomerase (rxn00747), EC 5.3.1.1
   Glyceraldehyde3-phosphate ⇌ Glycerone-phosphate  (cytoplasm)
   Genes: kb|g.236108.CDS.691

Threonine degradation|Glycine Biosynthesis
1. L-Threonine:NAD+ oxidoreductase (rxn01068), EC 1.1.1.103
   L-Threonine + NAD ⇌ H+ + NADH + L-2-Amino-acetoacetate  (cytoplasm)
   Genes: kb|g.236108.CDS.496

Glycine and Serine Utilization|Serine Biosynthesis
1. L-O-Phosphoserine phosphohydrolase (rxn00420), EC 3.1.3.3
   H2O + phosphoserine → H+ + Phosphate + L-Serine  (cytoplasm)
   Genes: kb|g.236108.CDS.596 or kb|g.236108.CDS.413

HPr catabolite repression system
1. Pyrophosphate phosphohydrolase (rxn00001), EC 3.6.1.1
   PPi + H2O → 2 H+ + 2 Phosphate  (cytoplasm)
   Genes: kb|g.236108.CDS.4

Pentose phosphate pathway|Sugar utilization in Thermotoga|Entner-Doudoroff Pathway
1. 6-Phospho-D-glucono-1,5-lactone lactonohydrolase (rxn01476), EC 3.1.1.31
   H2O + 6-phospho-D-glucono-1-5-lactone → H+ + 6-Phospho-D-gluconate  (cytoplasm)
   Genes: kb|g.236108.CDS.688